KBase model GCF_900086555.1: Biotin metabolism
Organism: Neisseria weaveri
3 reactions and 3 genes.
The model file names no subsystems; reactions are grouped by the subsystem or pathway that their identifiers have in BiGG, VMH, KEGG or MetaCyc, so a group may be only a fragment of its pathway.

1. 6-Carboxyhexanoyl-CoA:L-alanine C-carboxyhexanoyltransferase (decarboxylating) (rxn02297_c0), EC 2.3.1.47
   L-Alanine + H+ + Pimeloyl-CoA → CoA + CO2 + 8-Amino-7-oxononanoate  (cytosol)
   Genes: A8Q77_RS02990

2. S-Adenosyl-L-methionine:8-amino-7-oxononanoate aminotransferase (rxn02312_c0), EC 2.6.1.62
   S-Adenosyl-L-methionine + 8-Amino-7-oxononanoate ⇌ 7-8-Diaminononanoate + S-Adenosyl-4-methylthio-2-oxobutanoate  (cytosol)
   Genes: A8Q77_RS04340

3. 7,8-Diaminononanoate:carbon-dioxide cyclo-ligase (rxn02277_c0), EC 6.3.3.3
   ATP + CO2 + 7-8-Diaminononanoate → ADP + Phosphate + 3 H+ + Dethiobiotin  (cytosol)
   Genes: A8Q77_RS00625

Genes: A8Q77_RS04340, A8Q77_RS00625, A8Q77_RS02990